One subsystem of Nostoc-punctiforme (paromita98/RECONSTRUCTION-OF-GENOME-SCALE-METABOLIC-MODEL), a genome-scale metabolic model of Nostoc punctiforme: 3 reactions.

1. N-Acetylneuraminate pyruvate-lyase (N-acetyl-D-mannosamine-forming), EC 4.1.3.3
   Neu5Ac ⇌ Pyruvate + N-Acetyl-D-mannosamine  (cytosol)

2. N-Acetylneuraminate pyruvate-lyase (N-acetyl-D-mannosamine-forming), EC 4.1.3.3
   5-acetamido-3,5-dideoxy-D-glycero-alpha-D-galacto-non-2-ulopyranosonate ⇌ Pyruvate + N-Acetyl-D-mannosamine  (cytosol)

3. N-Acetylneuraminate pyruvate-lyase (N-acetyl-D-mannosamine-forming), EC 4.1.3.3
   5-acetamido-3,5-dideoxy-D-glycero-beta-D-galacto-non-2-ulopyranosonate ⇌ Pyruvate + N-Acetyl-D-mannosamine  (cytosol)

Subsystem: N-acetylneuraminate and N-acetylmannosamine degradation I